The Consensus Genome-Scale Metabolic Model of Yeast (ankueken/concordant_complexes): Histidine metabolism
Organism: Saccharomyces cerevisiae S288C
19 reactions and 13 genes.

reaction | equation | compartment | EC | gene rule | PMID
r_0172: aldehyde dehydrogenase (3-aminopropanal, NAD) | 3-aminopropanal + H2O + NAD => beta-alanine + 2 H+ + NADH | cytoplasm | - | HFD1 [YMR110C] or ALD3 [YMR169C] or ALD2 [YMR170C] | -
r_0173: aldehyde dehydrogenase (acetaldehyde, NADP) | acetaldehyde + H2O + NADP(+) => acetate + 2 H+ + NADPH | cytoplasm | - | ALD6 [YPL061W] | -
r_0174: aldehyde dehydrogenase (acetylaldehyde, NAD) | acetaldehyde + H2O + NAD => acetate + 2 H+ + NADH | mitochondrion | - | ALD4 [YOR374W] | -
r_0175: aldehyde dehydrogenase (acetylaldehyde, NADP) | acetaldehyde + H2O + NADP(+) => acetate + 2 H+ + NADPH | mitochondrion | - | ALD5 [YER073W] or ALD4 [YOR374W] | -
r_0176: aldehyde dehydrogenase (indole-3-acetaldehyde, NAD) | H2O + indol-3-ylacetaldehyde + NAD => 2 H+ + indole-3-acetate + NADH | mitochondrion | - | ALD4 [YOR374W] | -
r_0177: aldehyde dehydrogenase (indole-3-acetaldehyde, NADP) | H2O + indol-3-ylacetaldehyde + NADP(+) => 2 H+ + indole-3-acetate + NADPH | cytoplasm | - | ALD6 [YPL061W] | -
r_0178: aldehyde dehydrogenase (indole-3-acetaldehyde, NADP) | H2O + indol-3-ylacetaldehyde + NADP(+) => 2 H+ + indole-3-acetate + NADPH | mitochondrion | - | ALD5 [YER073W] or ALD4 [YOR374W] | -
r_0185: aldehyde dehydrogenase (phenylacetaldehyde, NAD) | H2O + NAD + phenylacetaldehyde => 2 H+ + NADH + phenylacetic acid | cytoplasm | - | ALD3 [YMR169C] or ALD2 [YMR170C] | -
r_0201: Aminobutyraldehyde dehydrogenase | 4-aminobutanal + H2O + NAD => gamma-aminobutyrate + 2 H+ + NADH | mitochondrion | - | ALD4 [YOR374W] | -
r_0225: ATP phosphoribosyltransferase | ATP + PRPP => 5-phosphoribosyl-ATP + diphosphate | cytoplasm | - | HIS1 [YER055C] | -
r_0910: phosphoribosyl-ATP pyrophosphatase | 5-phosphoribosyl-ATP + H2O => 1-(5-phosphoribosyl)-5'-AMP + diphosphate + H+ | cytoplasm | - | HIS4 [YCL030C] | -
r_0909: phosphoribosyl-AMP cyclohydrolase | 1-(5-phosphoribosyl)-5'-AMP + H2O => 1-(5-phospho-D-ribosyl)-5-[(5-phospho-D-ribosylamino)methylideneamino]imidazole-4-carboxamide | cytoplasm | - | HIS4 [YCL030C] | -
r_0007: 1-(5-phosphoribosyl)-5-[(5-phosphoribosylamino)methylideneamino)imidazole-4-carboxamide isomerase | 1-(5-phospho-D-ribosyl)-5-[(5-phospho-D-ribosylamino)methylideneamino]imidazole-4-carboxamide => 5-[(5-phospho-1-deoxy-D-ribulos-1-ylamino)methylideneamino]-1-(5-phospho-D-ribosyl)imidazole-4-carboxamide | cytoplasm | - | HIS6 [YIL020C] | -
r_0563: Imidazole-glycerol-3-phosphate synthase | 5-[(5-phospho-1-deoxy-D-ribulos-1-ylamino)methylideneamino]-1-(5-phospho-D-ribosyl)imidazole-4-carboxamide + L-glutamine => AICAR + D-erythro-1-(imidazol-4-yl)glycerol 3-phosphate + H+ + L-glutamate | cytoplasm | - | HIS7 [YBR248C] | -
r_0564: imidazoleglycerol-phosphate dehydratase | D-erythro-1-(imidazol-4-yl)glycerol 3-phosphate => 3-(imidazol-4-yl)-2-oxopropyl dihydrogen phosphate + H2O | cytoplasm | - | HIS3 [YOR202W] | -
r_0538: histidinol-phosphate transaminase | 3-(imidazol-4-yl)-2-oxopropyl dihydrogen phosphate + L-glutamate => 2-oxoglutarate + L-histidinol phosphate | cytoplasm | - | HIS5 [YIL116W] | -
r_0537: histidinol-phosphatase | H2O + L-histidinol phosphate => L-histidinol + phosphate | cytoplasm | - | HIS2 [YFR025C] | -
r_0536: histidinol dehydrogenase | H2O + L-histidinol + 2 NAD => 3 H+ + L-histidine + 2 NADH | cytoplasm | - | HIS4 [YCL030C] | -
r_2116: acetaldehyde dehydrogenase | acetaldehyde + H2O + NAD => acetate + 2 H+ + NADH | cytoplasm | - | HFD1 [YMR110C] or ALD2 [YMR170C] or ALD5 [YER073W] or ALD4 [YOR374W] | -

Genes: HIS6, HFD1, ALD3, ALD2, ALD6, ALD4, ALD5, HIS1, HIS4, HIS2, HIS5, HIS7, HIS3